iThom (maureencarey/paradigm): Purine and Pyrimidine Biosynthesis
Organism: an organism or community that the file does not name
3 reactions.
The model file names no subsystems; reactions are grouped by the subsystem or pathway that their identifiers have in BiGG, VMH, KEGG or MetaCyc, so a group may be only a fragment of its pathway.

reaction | equation | compartment | EC | gene rule | PMID
CTP synthase (glutamine) | ATP + L-Glutamine + H2O + UTP -> ADP + CTP + L-Glutamate + 2 H+ + Phosphate | cytoplasm | 6.3.4.2 | - | -
YUMP synthetase | Alpha-D-Ribose 5-phosphate + Uracil -> H2O + Pseudouridine 5 phosphate C9H11N2O9P | cytoplasm | - | - | -
GAR transformylase-T | ATP + Formate + N1-(5-Phospho-D-ribosyl)glycinamide -> ADP + N2-Formyl-N1-(5-phospho-D-ribosyl)glycinamide + H+ + Phosphate | cytoplasm | 2.1.2.- | - | -